Gut microbiome atlas model msp_0157: Lipoic acid metabolism
Organism: Klebsiella aerogenes (metagenomic species pangenome msp_0157)
4 reactions.
The model file names no subsystems; reactions are grouped by the subsystem or pathway that their identifiers have in BiGG, VMH, KEGG or MetaCyc, so a group may be only a fragment of its pathway.

reaction | equation | compartment | EC | gene rule | PMID
octanoyl-[acp]:protein N6-octanoyltransferase | Octanoyl-ACP + Apoprotein => H+ + ACP + Protein N6-(octanoyl)lysine | cytosol | 2.3.1.181 | - | -
protein N6-(octanoyl)lysine:sulfur sulfurtransferase | 2 S-Adenosyl-L-methionine + 2 S + Protein N6-(octanoyl)lysine => 2 L-Methionine + 2 5'-Deoxyadenosine + Protein N6-(lipoyl)lysine | cytosol | 2.8.1.8 | - | -
ATP:lipoate adenylyltransferase | ATP + H+ + Lipoate <=> PPi + Lipoyl-AMP | cytosol | 2.7.7.63 | - | -
rxn07585 | Lipoyl-AMP + Apoprotein => AMP + H+ + Protein N6-(lipoyl)lysine | cytosol | 2.7.7.63 | - | -